Cardiolipin Biosynthesis CL(14:0/15:0/18:1(11Z)/18:1(11Z)) (SMP0096478, PW097501)

Organism: Drosophila melanogaster
Category: Metabolite Pathway / Metabolic

Summary
Cardiolipin (CL) is an important component of the inner mitochondrial membrane where it constitutes about 20% of the total lipid composition. It is essential for the optimal function of numerous enzymes that are involved in mitochondrial energy metabolism (Wikipedia). Cardiolipin biosynthesis occurs mainly in the mitochondria, but there also exists an alternative synthesis route for CDP-diacylglycerol that takes place in the endoplasmic reticulum. This second route may supplement this pathway. All membrane-localized enzymes are coloured dark green in the image. First, dihydroxyacetone phosphate (or glycerone phosphate) from glycolysis is used by the cytosolic enzyme glycerol-3-phosphate dehydrogenase [NAD(+)] to synthesize sn-glycerol 3-phosphate. Second, the mitochondrial outer membrane enzyme glycerol-3-phosphate acyltransferase esterifies an acyl-group to the sn-1 position of sn-glycerol 3-phosphate to form 1-acyl-sn-glycerol 3-phosphate (lysophosphatidic acid or LPA). Third, the enzyme 1-acyl-sn-glycerol-3-phosphate acyltransferase converts LPA into phosphatidic acid (PA or 1,2-diacyl-sn-glycerol 3-phosphate) by esterifying an acyl-group to the sn-2 position of the glycerol backbone. PA is then transferred to the inner mitochondrial membrane to continue cardiolipin synthesis. Fourth, magnesium-dependent phosphatidate cytidylyltransferase catalyzes the conversion of PA into CDP-diacylglycerol. Fifth, CDP-diacylglycerol--glycerol-3-phosphate 3-phosphatidyltransferase synthesizes phosphatidylglycerophosphate (PGP). Sixth, phosphatidylglycerophosphatase and protein-tyrosine phosphatase dephosphorylates PGP to form phosphatidylglycerol (PG). Last, cardiolipin synthase catalyzes the synthesis of cardiolipin by transferring a phosphatidyl group from a second CDP-diacylglycerol to PG. It requires a divalent metal cation cofactor.

Reactions
1. NADH + Dihydroxyacetone phosphate + Hydrogen Ion => NAD + Glycerol 3-phosphate; catalysed by Glycerol-3-phosphate dehydrogenase [NAD(+)], cytoplasmic (Gpdh)
2. Tetradecanoyl-CoA + Glycerol 3-phosphate => Coenzyme A + LPA(14:0/0:0); catalysed by BcDNA.GH07066 (mino)
3. Pentadecanoyl-CoA + LPA(14:0/0:0) => Coenzyme A + PA(14:0/15:0); catalysed by 1-acyl-sn-glycerol-3-phosphate acyltransferase (Agpat1)
4. Transport: PA(14:0/15:0) [Mitochondrial Outer Membrane] => PA(14:0/15:0) [Mitochondrial Inner Membrane]
5. Cytidine triphosphate + PA(14:0/15:0) => CDP-DG(14:0/15:0) + Pyrophosphate; catalysed by Phosphatidate cytidylyltransferase (CdsA-RA); EC 2.7.7.41
6. CDP-DG(14:0/15:0) + Glycerol 3-phosphate => Cytidine monophosphate + PGP(14:0/15:0); catalysed by CDP-diacylglycerol--glycerol-3-phosphate 3-phosphatidyltransferase (PL D); EC 2.7.8.5
7. Water + PGP(14:0/15:0) => PG(14:0/15:0) + Phosphate; catalysed by Phosphatidylglycerophosphatase and protein-tyrosine phosphatase 1 (PTPMT1)
8. PG(14:0/15:0) + CDP-DG(18:1(11Z)/18:1(11Z)) => Cytidine monophosphate + CL(14:0/15:0/18:1(11Z)/18:1(11Z)); catalysed by Probable cardiolipin synthase (CMP-forming) (CLS)

Linked pathways
Glycolysis via Dihydroxyacetone phosphate

Proteins
Phosphatidate cytidylyltransferase (CdsA-RA, B6IDT4); BcDNA.GH07066 (mino, Q9Y137); 1-acyl-sn-glycerol-3-phosphate acyltransferase (Agpat1, Q9VYJ4); Glycerol-3-phosphate dehydrogenase [NAD(+)], cytoplasmic (Gpdh, Q9VML0); CDP-diacylglycerol--glycerol-3-phosphate 3-phosphatidyltransferase (PL D, Q9VE36); Phosphatidylglycerophosphatase and protein-tyrosine phosphatase 1 (PTPMT1, Q9VCI6); Probable cardiolipin synthase (CMP-forming) (CLS, Q9VBN4)

Metabolites
CDP-DG(14:0/15:0); CDP-DG(18:1(11Z)/18:1(11Z)); CL(14:0/15:0/18:1(11Z)/18:1(11Z)); Coenzyme A; Cytidine monophosphate; Cytidine triphosphate; Dihydroxyacetone phosphate; Glycerol 3-phosphate; Hydrogen Ion; LPA(14:0/0:0); NAD; NADH; PA(14:0/15:0); PG(14:0/15:0); PGP(14:0/15:0); Pentadecanoyl-CoA; Phosphate; Pyrophosphate; Tetradecanoyl-CoA; Water

References
PMID 21676256, PMID 22409430, PMID 21985965, PMID 10731132, PMID 12537568, PMID 12537572